Nostoc-punctiforme (paromita98/RECONSTRUCTION-OF-GENOME-SCALE-METABOLIC-MODEL): UMP biosynthesis III
Organism: Nostoc punctiforme
7 reactions and 4 genes.

reaction | equation | compartment | EC | gene rule | PMID
rxn00414_c0: hydrogen-carbonate:L-glutamine amido-ligase (ADP-forming, carbamate-phosphorylating) | H2O + 2 ATP + L-Glutamine + H2CO3 → Phosphate + 2 H+ + 2 ADP + L-Glutamate + Carbamoylphosphate | cytosol | 6.3.5.5, 2.7.2.9 | NC_010628_1_1420166_1419066 and NC_010628_1_7167618_7164376 | -
rxn01018_c0: Carbamoyl-phosphate:L-aspartate carbamoyltransferase | Carbamoylphosphate + L-Aspartate ⇌ Phosphate + H+ + N-Carbamoyl-L-aspartate | cytosol | 2.1.3.2 | - | -
rxn01465_c0: (S)-Dihydroorotate amidohydrolase | H2O + S-Dihydroorotate ⇌ H+ + N-Carbamoyl-L-aspartate | cytosol | 3.5.2.3 | NC_010628_1_6624036_6622780 or NC_010628_1_7478048_7479325 | -
rxn01362_c0: Orotidine-5'-phosphate:diphosphate phospho-alpha-D-ribosyl-transferase | PRPP + Orotate → PPi + H+ + Orotidylic acid | cytosol | 2.4.2.10 | - | -
rxn00710_c0: orotidine-5'-phosphate carboxy-lyase (UMP-forming) | H+ + Orotidylic acid → CO2 + UMP | cytosol | 4.1.1.23 | - | -
rxn07456_c0: rxn07456 | NH3 + 2 ATP + H2CO3 → Phosphate + 2 H+ + 2 ADP + Carbamoylphosphate | cytosol | 6.3.5.5, 2.7.2.9 | NC_010628_1_1420166_1419066 and NC_010628_1_7167618_7164376 | -
rxn11759_c0: 5-fluorouridine monophosphate:diphosphate phospho-alpha-D-ribosyl-transferase | PRPP + 5-FU → PPi + 5-Fluorouridine monophosphate | cytosol | 2.4.2.10 | - | -

Genes: NC_010628_1_1420166_1419066, NC_010628_1_7167618_7164376, NC_010628_1_6624036_6622780, NC_010628_1_7478048_7479325